Sphingolipid metabolism - Nonlabens sp. MIC269
KEGG pathway nom00600
Organism: Nonlabens sp. MIC269 (Prokaryotes > Bacteria > Bacteroidota > Nonlabens)
Genes are placed on KEGG's reference pathway by orthology. The organism may not use every step.
Class: Metabolism > Lipid metabolism

[Reactions]
- Glucosylceramide => N-Acylsphingosine. Glucosylceramide + H2O <=> D-Glucose + N-Acylsphingosine (R01498, EC 3.2.1.45). Catalysed by glucosylceramidase: AAT17_12105.
- Gangliotriaosylceramide-II3 sulfate => Lactosylceramide sulfate. Gangliotriaosylceramide-II3 sulfate + H2O <=> Lactosylceramide sulfate + N-Acetyl-D-galactosamine (R12963, EC 3.2.1.52). Catalysed by hexosaminidase: AAT17_11740.
- Globoside => alpha-D-Galactosyl-(1->4)-beta-D-galactosyl-(1->4)-beta-D-glucosyl-(1<->1)-ceramide. alpha-D-Galactosyl-(1->4)-beta-D-galactosyl-(1->4)-beta-D-glucosyl-(1<->1)-ceramide + N-Acetyl-D-galactosamine <=> Globoside + H2O (R04184, EC 3.2.1.52). Catalysed by hexosaminidase: AAT17_11740.
- N-Acetyl-D-galactosaminyl-(N-acetylneuraminyl)-D-galactosyl-D-glucosylceramide => GM3. N-Acetyl-D-galactosaminyl-(N-acetylneuraminyl)-D-galactosyl-D-glucosylceramide + H2O <=> GM3 + N-Acetyl-D-galactosamine (R04586, EC 3.2.1.52). Catalysed by hexosaminidase: AAT17_11740.
- GA2 => Lactosylceramide. GA2 + H2O <=> Lactosylceramide + N-Acetyl-D-galactosamine (R03492, EC 3.2.1.52). Catalysed by hexosaminidase: AAT17_11740.
- D-Glucosylsphingosine => Sphingosine. D-Glucosylsphingosine + H2O <=> D-Glucose + Sphingosine (R13178, EC 3.2.1.45). Catalysed by glucosylceramidase: AAT17_12105.
